De Novo Triacylglycerol Biosynthesis TG(14:0/20:3(5Z,8Z,11Z)/18:1(9Z)) (SMP0151171)

Organism: Bos taurus
Category: Metabolite Pathway / Metabolic
Propagated by homology from SMP0016528

Summary:
A triglyceride (TG, triacylglycerol, TAG, or triacylglyceride) is an ester derived from glycerol and three fatty acids. Triglycerides are the main constituents of body fat in humans and other animals, as well as vegetable fat. They are also present in the blood to enable the bidirectional transference of adipose fat and blood glucose from the liver, and are a major component of human skin oils. (Wikipedia) De novo biosynthesis of triglycerides is also known as the phosphatidic acid pathway, and it is mainly associated with the liver and adipose tissue. All membrane-localized enzymes are coloured dark green in the image. First, dihydroxyacetone phosphate (or glycerone phosphate) from glycolysis is used by the cytosolic enzyme glycerol-3-phosphate dehydrogenase [NAD(+)] to synthesize sn-glycerol 3-phosphate. Second, the mitochondrial outer membrane enzyme glycerol-3-phosphate acyltransferase esterifies an acyl-group to the sn-1 position of sn-glycerol 3-phosphate to form 1-acyl-sn-glycerol 3-phosphate (lysophosphatidic acid or LPA). The next three steps are localized to the endoplasmic reticulum membrane. The enzyme 1-acyl-sn-glycerol-3-phosphate acyltransferase converts LPA into phosphatidic acid (1,2-diacyl-sn-glycerol 3-phosphate) by esterifying an acyl-group to the sn-2 position of the glycerol backbone. Next, magnesium-dependent phosphatidate phosphatase catalyzes the conversion of phosphatidic acid into diacylglycerol. Last, the enzyme diacylglycerol O-acyltransferase synthesizes triacylglycerol from diacylglycerol and a fatty acyl-CoA.

Proteins:
Glycerol-3-phosphate dehydrogenase [NAD(+)], cytoplasmic (GPD1, Q5EA88)

Metabolites:
Coenzyme A; DG(14:0/20:3(5Z,8Z,11Z)/0:0); Dihydroxyacetone phosphate; Glycerol 3-phosphate; Hydrogen Ion; LysoPA(14:0/0:0); Meadoyl-CoA; NAD; NADH; Oleoyl-CoA; PA(14:0/20:3(5Z,8Z,11Z)); Phosphate; Tetradecanoyl-CoA ; TG(14:0/20:3(5Z,8Z,11Z)/18:1(9Z)); Water

Reactions among these elements:
1. Dihydroxyacetone phosphate + NADH => Glycerol 3-phosphate + NAD; catalyst: Glycerol-3-phosphate dehydrogenase [NAD(+)], cytoplasmic (GPD1)
2. Tetradecanoyl-CoA  + Glycerol 3-phosphate => Coenzyme A + LysoPA(14:0/0:0); catalyst: Glycerol-3-phosphate acyltransferase (GNPAT), glycerol-3-phosphate acyltransferase
3. LysoPA(14:0/0:0) + Meadoyl-CoA => Coenzyme A + PA(14:0/20:3(5Z,8Z,11Z)); catalyst: 1-Acyl-sn-glycerol-3-phosphate acyltransferase (AGPAT1)
4. PA(14:0/20:3(5Z,8Z,11Z)) + Water => DG(14:0/20:3(5Z,8Z,11Z)/0:0) + Phosphate; catalyst: Phosphatidate phosphatase
5. DG(14:0/20:3(5Z,8Z,11Z)/0:0) + Oleoyl-CoA => TG(14:0/20:3(5Z,8Z,11Z)/18:1(9Z)) + Coenzyme A; catalyst: Diacylglycerol O-acyltransferase

References:
PMID 16305752, PMID 16276094, PMID 11860120, PMID 19393038, PMID 11827942, PMID 12077321